# Metabolic pathways - Bos taurus (cow) (part 14 of 15)
KEGG pathway bta01100
Organism: Bos taurus (cow) (Eukaryotes > Animals > Mammals > Artiodactyla)
Projected from a reference pathway through KEGG orthologs, so not all of it need apply to this organism.

Further reactions
* Protein lysine <=> Protein N6-methyl-L-lysine. Protein lysine + S-Adenosyl-L-methionine <=> Protein N6-methyl-L-lysine + S-Adenosyl-L-homocysteine (R03875, EC 2.1.1.354, 2.1.1.355, 2.1.1.356, 2.1.1.357, 2.1.1.359, 2.1.1.360, 2.1.1.361, 2.1.1.364, 2.1.1.367, 2.1.1.370, 2.1.1.371, 2.1.1.60). Catalysed by [histone H3]-lysine9 N-methyltransferase (ecotropic virus integration site 1 protein): MECOM (532209); [histone H3]-lysine4 N-trimethyltransferase ASH1L: ASH1L (540563); [histone H3]-lysine4 N-trimethyltransferase MLL1: KMT2A (508330); [histone H3]-lysine4 N-trimethyltransferase MLL2: KMT2D (506805); [histone H3]-lysine4 N-trimethyltransferase MLL3: KMT2C (789336); [histone H3]-lysine4 N-trimethyltransferase MLL5: KMT2E (539121); [histone H3]-lysine9 N-trimethyltransferase SUV39H: SUV39H1 (523047), SUV39H2 (536936); [histone H3]-lysine9 N-trimethyltransferase EHMT: EHMT2 (514062), EHMT1 (528606); [histone H3]-lysine4 N-trimethyltransferase SETD1: SETD1B (514102), SETD1A (782887); [histone H3]-lysine36 N-trimethyltransferase: SETD2 (539860); [histone H3]-lysine36 N-dimethyltransferase NSD2: NSD2 (540769); [histone H3]-lysine4 N-dimethyltransferase / [histone H3]-lysine27 N-dimethyltransferase: NSD3 (513054); [histone H3]-lysine4/36 N-trimethyltransferase SMYD: SMYD1 (537404), SMYD2 (615229), SMYD3 (616050); [histone H3]-lysine79 N-trimethyltransferase: DOT1L (510442); [histone H4]-lysine20 N-methyltransferase SETD8: KMT5A (532622); [histone H3]-lysine27 N-trimethyltransferase EZH2: EZH2 (509106); [histone H3]-lysine4 N-methyltransferase: SETD7 (515928); [histone H3]-lysine9 N-trimethyltransferase PRDM2: PRDM2 (789222); [histone H3]-lysine36 N-dimethyltransferase SETMAR: SETMAR (511299), 534913; [histone H3]-lysine4 N-trimethyltransferase MLL4: KMT2B (785776); [histone H3]-lysine36 N-dimethyltransferase NSD1: NSD1 (540197); [histone H3]-lysine27 N-trimethyltransferase EZH1: EZH1 (533087); [histone H3]-lysine9 N-trimethyltransferase SETDB2: SETDB2 (509382); calmodulin-lysine N-methyltransferase: CAMKMT (786620); [histone H4]-lysine20 N-methyltransferase PRDM6: PRDM6 (519857); [histone H3]-lysine4 N-trimethyltransferase PRDM7/9: PRDM9 (100190914), 100851938, PRDM7 (516002), 520584; [histone H3]-lysine9 N-methyltransferase: PRDM16 (100137803).
* Protein N6-methyl-L-lysine <=> Protein N6,N6-dimethyl-L-lysine. S-Adenosyl-L-methionine + Protein N6-methyl-L-lysine <=> S-Adenosyl-L-homocysteine + Protein N6,N6-dimethyl-L-lysine (R04866, EC 2.1.1.354, 2.1.1.355, 2.1.1.356, 2.1.1.357, 2.1.1.359, 2.1.1.360, 2.1.1.362, 2.1.1.370, 2.1.1.371, 2.1.1.60). Catalysed by [histone H3]-lysine4 N-trimethyltransferase ASH1L: ASH1L; [histone H3]-lysine4 N-trimethyltransferase MLL1: KMT2A; [histone H3]-lysine4 N-trimethyltransferase MLL2: KMT2D; [histone H3]-lysine4 N-trimethyltransferase MLL3: KMT2C; [histone H3]-lysine4 N-trimethyltransferase MLL5: KMT2E; [histone H3]-lysine9 N-trimethyltransferase SUV39H: SUV39H1, SUV39H2; [histone H3]-lysine9 N-trimethyltransferase EHMT: EHMT2, EHMT1; [histone H3]-lysine4 N-trimethyltransferase SETD1: SETD1B, SETD1A; [histone H3]-lysine36 N-trimethyltransferase: SETD2; [histone H3]-lysine36 N-dimethyltransferase NSD2: NSD2; [histone H3]-lysine4 N-dimethyltransferase / [histone H3]-lysine27 N-dimethyltransferase: NSD3; [histone H3]-lysine4/36 N-trimethyltransferase SMYD: SMYD1, SMYD2, SMYD3; [histone H3]-lysine79 N-trimethyltransferase: DOT1L; [histone H4]-N-methyl-L-lysine20 N-methyltransferase: KMT5C (519777), KMT5B (767828); [histone H3]-lysine27 N-trimethyltransferase EZH2: EZH2; [histone H3]-lysine9 N-trimethyltransferase PRDM2: PRDM2; [histone H3]-lysine36 N-dimethyltransferase SETMAR: SETMAR, 534913; [histone H3]-lysine4 N-trimethyltransferase MLL4: KMT2B; [histone H3]-lysine36 N-dimethyltransferase NSD1: NSD1; [histone H3]-lysine27 N-trimethyltransferase EZH1: EZH1; [histone H3]-lysine9 N-trimethyltransferase SETDB2: SETDB2; calmodulin-lysine N-methyltransferase: CAMKMT; [histone H3]-lysine4 N-trimethyltransferase PRDM7/9: PRDM9, 100851938, PRDM7, 520584.
* Protein N6,N6-dimethyl-L-lysine <=> Protein N6,N6,N6-trimethyl-L-lysine. S-Adenosyl-L-methionine + Protein N6,N6-dimethyl-L-lysine <=> S-Adenosyl-L-homocysteine + Protein N6,N6,N6-trimethyl-L-lysine (R04867, EC 2.1.1.354, 2.1.1.355, 2.1.1.356, 2.1.1.359, 2.1.1.360, 2.1.1.366, 2.1.1.60). Catalysed by [histone H3]-lysine4 N-trimethyltransferase ASH1L: ASH1L; [histone H3]-lysine4 N-trimethyltransferase MLL1: KMT2A; [histone H3]-lysine4 N-trimethyltransferase MLL2: KMT2D; [histone H3]-lysine4 N-trimethyltransferase MLL3: KMT2C; [histone H3]-lysine4 N-trimethyltransferase MLL5: KMT2E; [histone H3]-lysine9 N-trimethyltransferase SUV39H: SUV39H1, SUV39H2; [histone H3]-lysine9 N-trimethyltransferase EHMT: EHMT2, EHMT1; [histone H3]-N6,N6-dimethyl-lysine9 N-methyltransferase: SETDB1 (100138100); [histone H3]-lysine4 N-trimethyltransferase SETD1: SETD1B, SETD1A; [histone H3]-lysine36 N-trimethyltransferase: SETD2; [histone H3]-lysine36 N-dimethyltransferase NSD2: NSD2; [histone H3]-lysine4 N-dimethyltransferase / [histone H3]-lysine27 N-dimethyltransferase: NSD3; [histone H3]-lysine4/36 N-trimethyltransferase SMYD: SMYD1, SMYD2, SMYD3; [histone H3]-lysine79 N-trimethyltransferase: DOT1L; [histone H3]-lysine27 N-trimethyltransferase EZH2: EZH2; [histone H3]-lysine9 N-trimethyltransferase PRDM2: PRDM2; [histone H3]-lysine4 N-trimethyltransferase MLL4: KMT2B; [histone H3]-lysine36 N-dimethyltransferase NSD1: NSD1; [histone H3]-lysine27 N-trimethyltransferase EZH1: EZH1; [histone H3]-lysine9 N-trimethyltransferase SETDB2: SETDB2; calmodulin-lysine N-methyltransferase: CAMKMT; [histone H3]-lysine4 N-trimethyltransferase PRDM7/9: PRDM9, 100851938, PRDM7, 520584.
* Glutaminyl-tRNA <=> L-Glutamyl-tRNA(Gln). Glutaminyl-tRNA + L-Glutamate + Orthophosphate + ADP <=> L-Glutamyl-tRNA(Gln) + L-Glutamine + ATP + H2O (R03905, EC 6.3.5.7). Catalysed by aspartyl-tRNA(Asn)/glutamyl-tRNA(Gln) amidotransferase subunit A: QRSL1 (532822); aspartyl-tRNA(Asn)/glutamyl-tRNA(Gln) amidotransferase subunit B: GATB (533058); aspartyl-tRNA(Asn)/glutamyl-tRNA(Gln) amidotransferase subunit C: GATC (615845).
* Chondroitin <=> Dermatan (R04104, EC 5.1.3.19). Catalysed by chondroitin-glucuronate 5-epimerase: DSE (514028), DSEL (538958).
* 3-Hydroxyisovaleryl-CoA <=> 3-Methylcrotonyl-CoA. 3-Hydroxyisovaleryl-CoA <=> 3-Methylcrotonyl-CoA + H2O (R04137, EC 4.2.1.17). Catalysed by enoyl-CoA hydratase: ECHS1; enoyl-CoA hydratase / 3-hydroxyacyl-CoA dehydrogenase / 3,2-trans-enoyl-CoA isomerase: EHHADH; enoyl-CoA hydratase / long-chain 3-hydroxyacyl-CoA dehydrogenase: HADHA.
* 2-Acyl-1-alkyl-sn-glycero-3-phosphate <=> 1-Alkyl-2-acylglycerol. 2-Acyl-1-alkyl-sn-glycero-3-phosphate + H2O <=> 1-Alkyl-2-acylglycerol + Orthophosphate (R04162, EC 3.1.3.4). Catalysed by phospholipid phosphatase: 101905992, PLPP2, PLPP1, PLPP3.
* Globoside <=> alpha-D-Galactosyl-(1->4)-beta-D-galactosyl-(1->4)-beta-D-glucosyl-(1<->1)-ceramide. alpha-D-Galactosyl-(1->4)-beta-D-galactosyl-(1->4)-beta-D-glucosyl-(1<->1)-ceramide + N-Acetyl-D-galactosamine <=> Globoside + H2O (R04184, EC 3.2.1.52). Catalysed by hexosaminidase: HEXA, HEXB, 786974.
* alpha-D-Galactosyl-(1->4)-beta-D-galactosyl-(1->4)-beta-D-glucosyl-(1<->1)-ceramide <=> Lactosylceramide. alpha-D-Galactosyl-(1->4)-beta-D-galactosyl-(1->4)-beta-D-glucosyl-(1<->1)-ceramide + H2O <=> D-Galactose + Lactosylceramide (R03618, EC 3.2.1.22). Catalysed by alpha-galactosidase: GLA.
* (2S,3S)-3-Hydroxy-2-methylbutanoyl-CoA <=> 2-Methylacetoacetyl-CoA. (2S,3S)-3-Hydroxy-2-methylbutanoyl-CoA + NAD+ <=> 2-Methylacetoacetyl-CoA + NADH + H+ (R04203, EC 1.1.1.178, 1.1.1.35). Catalysed by 3-hydroxyacyl-CoA dehydrogenase: HADH; enoyl-CoA hydratase / 3-hydroxyacyl-CoA dehydrogenase / 3,2-trans-enoyl-CoA isomerase: EHHADH; 3-hydroxyacyl-CoA dehydrogenase / 3-hydroxy-2-methylbutyryl-CoA dehydrogenase: HSD17B10 (281809).
* (2S,3S)-3-Hydroxy-2-methylbutanoyl-CoA <=> 2-Methylbut-2-enoyl-CoA. (2S,3S)-3-Hydroxy-2-methylbutanoyl-CoA <=> 2-Methylbut-2-enoyl-CoA + H2O (R04204, EC 4.2.1.17). Catalysed by enoyl-CoA hydratase: ECHS1; enoyl-CoA hydratase / 3-hydroxyacyl-CoA dehydrogenase / 3,2-trans-enoyl-CoA isomerase: EHHADH; enoyl-CoA hydratase / long-chain 3-hydroxyacyl-CoA dehydrogenase: HADHA.
* 2-Methylbut-2-enoyl-CoA <=> (S)-2-Methylbutanoyl-CoA. (S)-2-Methylbutanoyl-CoA + Acceptor <=> 2-Methylbut-2-enoyl-CoA + Reduced acceptor (R03172, EC 1.3.8.1, 1.3.8.5, 1.3.8.7). Catalysed by butyryl-CoA dehydrogenase: ACADS; acyl-CoA dehydrogenase: 101906837, ACADM; short-chain 2-methylacyl-CoA dehydrogenase: ACADSB.
* 2-Aminoethylphosphonate <=> CMP-2-aminoethylphosphonate. CTP + 2-Aminoethylphosphonate <=> Diphosphate + CMP-2-aminoethylphosphonate (R04247, EC 2.7.7.14). Catalysed by ethanolamine-phosphate cytidylyltransferase: PCYT2.
* CMP-2-aminoethylphosphonate <=> Diacylglyceryl-2-aminoethylphosphonate. CMP-2-aminoethylphosphonate + 1,2-Diacyl-sn-glycerol <=> CMP + Diacylglyceryl-2-aminoethylphosphonate (R04920, EC 2.7.8.1). Catalysed by ethanolaminephosphotransferase: SELENOI; choline/ethanolamine phosphotransferase: CEPT1.
* trans-3-Hydroxy-L-proline <=> 1-Pyrroline-2-carboxylate. trans-3-Hydroxy-L-proline <=> 1-Pyrroline-2-carboxylate + H2O (R04374, EC 4.2.1.77). Catalysed by trans-L-3-hydroxyproline dehydratase: L3HYPDH (510525).
* 1-(1-Alkenyl)-sn-glycero-3-phosphoethanolamine <=> O-1-Alk-1-enyl-2-acyl-sn-glycero-3-phosphoethanolamine. Acyl-CoA + 1-(1-Alkenyl)-sn-glycero-3-phosphoethanolamine <=> CoA + O-1-Alk-1-enyl-2-acyl-sn-glycero-3-phosphoethanolamine (R04413, EC 2.3.1.121). Catalysed by lysophospholipid acyltransferase: LPCAT4.
* O-1-Alk-1-enyl-2-acyl-sn-glycero-3-phosphoethanolamine <=> 1-Alkyl-2-acylglycerophosphoethanolamine. 1-Alkyl-2-acylglycerophosphoethanolamine + 2 Ferrocytochrome b5 + Oxygen + 2 H+ <=> O-1-Alk-1-enyl-2-acyl-sn-glycero-3-phosphoethanolamine + 2 Ferricytochrome b5 + 2 H2O (R04571, EC 1.14.19.77). Catalysed by plasmanylethanolamine desaturase: PEDS1 (507694).
* O-1-Alk-1-enyl-2-acyl-sn-glycero-3-phosphoethanolamine <=> 1-Alkenyl-2-acylglycerol. O-1-Alk-1-enyl-2-acyl-sn-glycero-3-phosphoethanolamine + CMP <=> 1-Alkenyl-2-acylglycerol + CDP-ethanolamine (R07384, EC 2.7.8.1). Catalysed by ethanolaminephosphotransferase: SELENOI; choline/ethanolamine phosphotransferase: CEPT1.
* O-1-Alk-1-enyl-2-acyl-sn-glycero-3-phosphoethanolamine <=> 2-Acyl-1-(1-alkenyl)-sn-glycero-3-phosphate. O-1-Alk-1-enyl-2-acyl-sn-glycero-3-phosphoethanolamine + H2O <=> 2-Acyl-1-(1-alkenyl)-sn-glycero-3-phosphate + Ethanolamine (R07385, EC 3.1.4.4). Catalysed by phospholipase D1/2: PLD1, PLD2; phospholipase D3/4: PLD3, PLD4.
* Phosphatidylinositol-3,4,5-trisphosphate <=> 1-Phosphatidyl-D-myo-inositol 4,5-bisphosphate. Phosphatidylinositol-3,4,5-trisphosphate + H2O <=> 1-Phosphatidyl-D-myo-inositol 4,5-bisphosphate + Orthophosphate (R04513, EC 3.1.3.67). Catalysed by phosphatidylinositol-3,4,5-trisphosphate 3-phosphatase and dual-specificity protein phosphatase PTEN: PTEN.
* Phosphatidylinositol-3,4,5-trisphosphate <=> 1-Phosphatidyl-D-myo-inositol 4,5-bisphosphate. ATP + 1-Phosphatidyl-D-myo-inositol 4,5-bisphosphate <=> ADP + Phosphatidylinositol-3,4,5-trisphosphate (R04545, EC 2.7.1.153). Catalysed by phosphatidylinositol-4,5-bisphosphate 3-kinase catalytic subunit alpha/beta/delta: PIK3CA (282306), PIK3CD (504531), PIK3CB (517948), PIK3CG (530001).
* D-Galactosyl-N-acetyl-D-galactosaminyl-(N-acetylneuraminyl)-D-galactosyl-D-glucosylceramide <=> N-Acetyl-D-galactosaminyl-(N-acetylneuraminyl)-D-galactosyl-D-glucosylceramide. D-Galactosyl-N-acetyl-D-galactosaminyl-(N-acetylneuraminyl)-D-galactosyl-D-glucosylceramide + H2O <=> N-Acetyl-D-galactosaminyl-(N-acetylneuraminyl)-D-galactosyl-D-glucosylceramide + D-Galactose (R04633, EC 3.2.1.23). Catalysed by beta-galactosidase: GLB1.
* N-Acetyl-D-galactosaminyl-(N-acetylneuraminyl)-D-galactosyl-D-glucosylceramide <=> GM3. N-Acetyl-D-galactosaminyl-(N-acetylneuraminyl)-D-galactosyl-D-glucosylceramide + H2O <=> GM3 + N-Acetyl-D-galactosamine (R04586, EC 3.2.1.52). Catalysed by hexosaminidase: HEXA, HEXB, 786974.
* GM3 <=> Lactosylceramide. Lactosylceramide + N-Acetylneuraminate <=> GM3 + H2O (R03491, EC 3.2.1.18). Catalysed by sialidase-1: NEU1; sialidase-2/3/4: NEU3, NEU4, NEU2.
* 17alpha,21-Dihydroxy-5beta-pregnane-3,11,20-trione <=> Cortisone. 17alpha,21-Dihydroxy-5beta-pregnane-3,11,20-trione + NADP+ <=> Cortisone + NADPH + H+ (R02893, EC 1.3.1.3). Catalysed by 3-oxo-5-beta-steroid 4-dehydrogenase: AKR1D1.
* Dihydrocortisol <=> Cortisol. Dihydrocortisol + NADP+ <=> Cortisol + NADPH + H+ (R02841, EC 1.3.1.3). Catalysed by 3-oxo-5-beta-steroid 4-dehydrogenase: AKR1D1.
* 21-Deoxycortisol <=> 11beta-Hydroxyprogesterone. 21-Deoxycortisol + [Oxidized NADPH---hemoprotein reductase] + H2O <=> 11beta-Hydroxyprogesterone + [Reduced NADPH---hemoprotein reductase] + Oxygen (R04852, EC 1.14.14.19). Catalysed by steroid 17alpha-monooxygenase / 17alpha-hydroxyprogesterone deacetylase: 112444495, 132342070, CYP17A1.
* 5-Hydroxyindoleacetaldehyde <=> 5-Hydroxyindoleacetate. 5-Hydroxyindoleacetaldehyde + NAD+ + H2O <=> 5-Hydroxyindoleacetate + H+ + NADH (R04903, EC 1.2.1.3). Catalysed by aldehyde dehydrogenase (NAD+): ALDH1B1, ALDH2, ALDH3A2; aldehyde dehydrogenase family 9 member A1: ALDH9A1; aldehyde dehydrogenase family 7 member A1: ALDH7A1.
* 5-Hydroxyindoleacetaldehyde <=> 5-Hydroxyindoleacetate. 5-Hydroxyindoleacetaldehyde + Oxygen + H2O <=> 5-Hydroxyindoleacetate + Hydrogen peroxide (R04904, EC 1.2.3.1). Catalysed by aldehyde oxidase: AOX1, AOX4, AOX2.
* 5-Hydroxykynurenamine <=> 4,6-Dihydroxyquinoline. 5-Hydroxykynurenamine + H2O + Oxygen <=> 4,6-Dihydroxyquinoline + Ammonia + Hydrogen peroxide + H2O (R04908, EC 1.4.3.4). Catalysed by monoamine oxidase: MAOA, MAOB.
* 5-Hydroxykynurenamine <=> 5-Hydroxykynurenine. 5-Hydroxykynurenamine + CO2 <=> 5-Hydroxykynurenine (R04909, EC 4.1.1.28). Catalysed by aromatic-L-amino-acid/L-tryptophan decarboxylase: DDC.
* Se-Methyl-L-selenocysteine <=> Methaneselenol. Se-Methyl-L-selenocysteine + H2O <=> Pyruvate + Ammonia + Methaneselenol (R09366, EC 4.4.1.1, 4.4.1.13). Catalysed by kynurenine---oxoglutarate transaminase / cysteine-S-conjugate beta-lyase / glutamine---phenylpyruvate transaminase: 104968656, KYAT3, KYAT1; cystathionine gamma-lyase: CTH.
* L-Selenocystathionine <=> Selenohomocysteine. L-Selenocystathionine + H2O <=> Selenohomocysteine + Ammonia + Pyruvate (R04941, EC 4.4.1.13). Catalysed by kynurenine---oxoglutarate transaminase / cysteine-S-conjugate beta-lyase / glutamine---phenylpyruvate transaminase: 104968656, KYAT3, KYAT1.
* Selenohomocysteine <=> L-Selenomethionine. Selenohomocysteine + 5-Methyltetrahydropteroyltri-L-glutamate <=> L-Selenomethionine + Tetrahydropteroyltri-L-glutamate (R09365, EC 2.1.1.13). Catalysed by 5-methyltetrahydrofolate--homocysteine methyltransferase: MTR.
* L-Selenomethionine <=> Methaneselenol. L-Selenomethionine + H2O <=> Methaneselenol + Ammonia + 2-Oxobutanoate (R04770, EC 4.4.1.1). Catalysed by cystathionine gamma-lyase: CTH.
* L-Selenomethionine <=> Selenomethionyl-tRNA(Met). ATP + L-Selenomethionine + tRNA(Met) <=> AMP + Diphosphate + Selenomethionyl-tRNA(Met) (R04773, EC 6.1.1.10). Catalysed by methionyl-tRNA synthetase: MARS1 (512531), MARS2 (514726).
* D-Urobilinogen <=> Bilirubin beta-diglucuronide. Bilirubin beta-diglucuronide + 2 H2O + 3 Reduced acceptor <=> D-Urobilinogen + 2 D-Glucuronate + 3 Acceptor (R04979, EC 3.2.1.31). Catalysed by beta-glucuronidase: 101904377, GUSB.
* GA1 <=> GA2. GA1 + H2O <=> GA2 + D-Galactose (R05112, EC 3.2.1.23). Catalysed by beta-galactosidase: GLB1.
* GA2 <=> Lactosylceramide. GA2 + H2O <=> Lactosylceramide + N-Acetyl-D-galactosamine (R03492, EC 3.2.1.52). Catalysed by hexosaminidase: HEXA, HEXB, 786974.
* trans-3-Chloroacrylic acid <=> trans-3-Chloroallyl aldehyde. trans-3-Chloroallyl aldehyde + H2O <=> trans-3-Chloroacrylic acid + 2 H+ (R05237, EC 1.2.1.3). Catalysed by aldehyde dehydrogenase (NAD+): ALDH1B1, ALDH2, ALDH3A2.
* trans-3-Chloroallyl aldehyde <=> trans-3-Chloro-2-propene-1-ol. trans-3-Chloro-2-propene-1-ol + NAD+ <=> trans-3-Chloroallyl aldehyde + NADH + H+ (R05233, EC 1.1.1.1). Catalysed by S-(hydroxymethyl)glutathione dehydrogenase / alcohol dehydrogenase: ADH5.
* cis-3-Chloroacrylic acid <=> cis-3-Chloroallyl aldehyde. cis-3-Chloroallyl aldehyde + H2O <=> cis-3-Chloroacrylic acid + 2 H+ (R05238, EC 1.2.1.3). Catalysed by aldehyde dehydrogenase (NAD+): ALDH1B1, ALDH2, ALDH3A2.
* cis-3-Chloroallyl aldehyde <=> cis-3-Chloro-2-propene-1-ol. cis-3-Chloro-2-propene-1-ol + NAD+ <=> cis-3-Chloroallyl aldehyde + NADH + H+ (R05234, EC 1.1.1.1). Catalysed by S-(hydroxymethyl)glutathione dehydrogenase / alcohol dehydrogenase: ADH5.
* Chloroacetic acid <=> Chloroacetaldehyde. Chloroacetaldehyde + NAD+ + H2O <=> Chloroacetic acid + NADH + H+ (R05286, EC 1.2.1.3). Catalysed by aldehyde dehydrogenase (NAD+): ALDH1B1, ALDH2, ALDH3A2.
* cis-2-Chloro-4-carboxymethylenebut-2-en-1,4-olide <=> 2-Chloromaleylacetate. cis-2-Chloro-4-carboxymethylenebut-2-en-1,4-olide + H2O <=> 2-Chloromaleylacetate (R05511, EC 3.1.1.45). Catalysed by carboxymethylenebutenolidase: CMBL.
* Reduced riboflavin <=> Riboflavin. Reduced riboflavin + NADP+ <=> Riboflavin + NADPH + H+ (R05707, EC 1.5.1.30). Catalysed by biliverdin reductase / flavin reductase: BLVRB.
* 1-Phosphatidyl-1D-myo-inositol 3,5-bisphosphate <=> 1-Phosphatidyl-1D-myo-inositol 3-phosphate. ATP + 1-Phosphatidyl-1D-myo-inositol 3-phosphate <=> ADP + 1-Phosphatidyl-1D-myo-inositol 3,5-bisphosphate (R05802, EC 2.7.1.150). Catalysed by 1-phosphatidylinositol-3-phosphate 5-kinase: PIKFYVE (790873).
* Sialyl-Tn antigen <=> Tn antigen. CMP-N-acetylneuraminate + Tn antigen <=> CMP + Sialyl-Tn antigen (R05911, EC 2.4.3.3). Catalysed by alpha-N-acetylgalactosaminide alpha-2,6-sialyltransferase (sialyltransferase 7A): ST6GALNAC1.
* GT1aalpha <=> GD1a. CMP-N-acetylneuraminate + GD1a <=> CMP + GT1aalpha (R05945). Catalysed by N-acetylgalactosaminide alpha-2,6-sialyltransferase (sialyltransferase 7F): ST6GALNAC6 (407222).
* GQ1balpha <=> GT1b. CMP-N-acetylneuraminate + GT1b <=> CMP + GQ1balpha (R05951). Catalysed by N-acetylgalactosaminide alpha-2,6-sialyltransferase (sialyltransferase 7F): ST6GALNAC6.
* GD1a <=> GM1b. CMP-N-acetylneuraminate + GM1b <=> CMP + GD1a (R05959, EC 2.4.3.7). Catalysed by N-acetylgalactosaminide alpha-2,6-sialyltransferase (sialyltransferase 7C): ST6GALNAC3; N-acetylgalactosaminide alpha-2,6-sialyltransferase (sialyltransferase 7D): ST6GALNAC4; N-acetylgalactosaminide alpha-2,6-sialyltransferase (sialyltransferase 7E): ST6GALNAC5 (540995); N-acetylgalactosaminide alpha-2,6-sialyltransferase (sialyltransferase 7F): ST6GALNAC6.
* Forssman antigen <=> Globoside. UDP-N-acetyl-D-galactosamine + Globoside <=> UDP + Forssman antigen (R05965, EC 2.4.1.88). Catalysed by globoside alpha-N-acetylgalactosaminyltransferase: GBGT1.
* Forssman antigen <=> Globoside. H2O + Forssman antigen <=> N-Acetyl-D-galactosamine + Globoside (R05966, EC 3.2.1.49). Catalysed by alpha-N-acetylgalactosaminidase: NAGA (533357).
* Globo-H <=> Galactosylgloboside. GDP-L-fucose + Galactosylgloboside <=> GDP + Globo-H (R05968, EC 2.4.1.69). Catalysed by galactoside 2-L-fucosyltransferase 1/2: FUT1, FUT2, FUT2B.
* Sialyl-3-paragloboside <=> IV3NeuAc,III3Fuc-nLc4Cer. GDP-L-fucose + Sialyl-3-paragloboside <=> GDP + IV3NeuAc,III3Fuc-nLc4Cer (R06075, EC 2.4.1.65, 2.4.1.-). Catalysed by galactoside alpha-1,3-fucosyltransferase 4: FUT4; galactoside alpha-1,3-fucosyltransferase 5: FUT6; galactoside alpha-1,3-fucosyltransferase 7: FUT7 (100036592).
* Type IA glycolipid <=> IV2Fuc-Lc4Cer. UDP-N-acetyl-D-galactosamine + IV2Fuc-Lc4Cer <=> UDP + Type IA glycolipid (R06167, EC 2.4.1.40). Catalysed by histo-blood group ABO system transferase: ABO.
* L-Allothreonine <=> Glycine. L-Allothreonine <=> Glycine + Acetaldehyde (R06171, EC 4.1.2.48). Catalysed by threonine aldolase: THA1.
* Type II A antigen <=> IV2Fuc-nLc4Cer. UDP-N-acetyl-D-galactosamine + IV2Fuc-nLc4Cer <=> UDP + Type II A antigen (R06187, EC 2.4.1.40). Catalysed by histo-blood group ABO system transferase: ABO.
* Gal-TypeIIA glycolipid <=> Type IIIH glycolipid. GDP-L-fucose + Gal-TypeIIA glycolipid <=> GDP + Type IIIH glycolipid (R06031, EC 2.4.1.69). Catalysed by galactoside 2-L-fucosyltransferase 1/2: FUT1, FUT2, FUT2B.
* Type IIIH glycolipid <=> Type IIIA glycolipid. UDP-N-acetyl-D-galactosamine + Type IIIH glycolipid <=> UDP + Type IIIA glycolipid (R06197, EC 2.4.1.40). Catalysed by histo-blood group ABO system transferase: ABO.
* 20-HETE <=> Arachidonate. Arachidonate + [Reduced NADPH---hemoprotein reductase] + Oxygen <=> 20-HETE + [Oxidized NADPH---hemoprotein reductase] + H2O (R07041, EC 1.14.14.80). Catalysed by long-chain fatty acid omega-monooxygenase: CYP2U1 (535227); long-chain fatty acid omega-monooxygenase: CYP4A11, CYP4A22, CYP4A59.
* 11H-14,15-EETA <=> 15(S)-HPETE. 15(S)-HPETE <=> 11H-14,15-EETA (R07043, EC 1.14.14.1). Catalysed by cytochrome P450 family 2 subfamily C: CYP2C88, CYP2C89, CYP2C23, CYP2C90, CYP2C87, CYP2C281; cytochrome P450 family 2 subfamily J: 107132327, CYP2J30, 511936, 521656, 530929.
* 15(S)-HPETE <=> Arachidonate. Arachidonate + Oxygen <=> 15(S)-HPETE (R01593, EC 1.13.11.33). Catalysed by arachidonate 15-lipoxygenase: ALOX15; arachidonate 15-lipoxygenase (second type) / 8-lipoxygenase (S-type): ALOX15B.
* 15(S)-HPETE <=> (15S)-15-Hydroxy-5,8,11-cis-13-trans-eicosatetraenoate. 2 Glutathione + 15(S)-HPETE <=> Glutathione disulfide + (15S)-15-Hydroxy-5,8,11-cis-13-trans-eicosatetraenoate + H2O (R07035, EC 1.11.1.12). Catalysed by phospholipid-hydroperoxide glutathione peroxidase: GPX4.
* 15(S)-HPETE <=> 15H-11,12-EETA (R07042, EC 1.14.14.1). Catalysed by cytochrome P450 family 2 subfamily C: CYP2C88, CYP2C89, CYP2C23, CYP2C90, CYP2C87, CYP2C281; cytochrome P450 family 2 subfamily J: 107132327, CYP2J30, 511936, 521656, 530929.
* 15H-11,12-EETA <=> 11,12,15-THETA. 15H-11,12-EETA + H2O <=> 11,12,15-THETA (R07044, EC 1.14.14.1). Catalysed by cytochrome P450 family 2 subfamily J: 107132327, CYP2J30, 511936, 521656, 530929.
* 11H-14,15-EETA <=> 11,14,15-THETA. 11H-14,15-EETA + H2O <=> 11,14,15-THETA (R07045, EC 1.14.14.1). Catalysed by cytochrome P450 family 2 subfamily J: 107132327, CYP2J30, 511936, 521656, 530929.
* 19(S)-HETE <=> Arachidonate. Arachidonate + [Reduced NADPH---hemoprotein reductase] + Oxygen <=> 19(S)-HETE + [Oxidized NADPH---hemoprotein reductase] + H2O (R07046, EC 1.14.14.1, 1.14.14.80, 1.14.14.-). Catalysed by cytochrome P450 family 2 subfamily E1: CYP2E1 (282213); cytochrome P450 family 2 subfamily J: 107132327, CYP2J30, 511936, 521656, 530929; long-chain fatty acid omega-monooxygenase: CYP2U1; long-chain fatty acid omega-monooxygenase: CYP4A11, CYP4A22, CYP4A59.
* 9(10)-EpOME <=> Linoleate. Linoleate + Oxygen + NADPH + H+ <=> 9(10)-EpOME + NADP+ + H2O (R07055, EC 1.14.14.1, 1.14.14.-). Catalysed by cytochrome P450 family 1 subfamily A2: CYP1A2; cytochrome P450 family 2 subfamily C: CYP2C88, CYP2C89, CYP2C23, CYP2C90, CYP2C87, CYP2C281; cytochrome P450 family 2 subfamily E1: CYP2E1; cytochrome P450 family 2 subfamily J: 107132327, CYP2J30, 511936, 521656, 530929; cytochrome P450 family 3 subfamily A: CYP3A28, CYP3A74, CYP3A24, CYP3A76.
* 12(13)-EpOME <=> Linoleate. Linoleate + Oxygen + NADPH + H+ <=> 12(13)-EpOME + NADP+ + H2O (R07056, EC 1.14.14.1, 1.14.14.-). Catalysed by cytochrome P450 family 1 subfamily A2: CYP1A2; cytochrome P450 family 2 subfamily C: CYP2C88, CYP2C89, CYP2C23, CYP2C90, CYP2C87, CYP2C281; cytochrome P450 family 2 subfamily E1: CYP2E1; cytochrome P450 family 2 subfamily J: 107132327, CYP2J30, 511936, 521656, 530929; cytochrome P450 family 3 subfamily A: CYP3A28, CYP3A74, CYP3A24, CYP3A76.
* 1-(1-Alkenyl)-sn-glycero-3-phosphoethanolamine <=> O-1-Alk-1-enyl-2-acyl-sn-glycero-3-phosphoethanolamine. O-1-Alk-1-enyl-2-acyl-sn-glycero-3-phosphoethanolamine + H2O <=> 1-(1-Alkenyl)-sn-glycero-3-phosphoethanolamine + Carboxylate (R07379, EC 3.1.1.4). Catalysed by secretory phospholipase A2: PLA2G12B, 112443425, PLA2G1B, PLA2G2D1, PLA2G2D4, PLA2G2C, PLA2G2E, PLA2G2A, PLA2G12A, PLA2G3, PLA2G2F, 613966, PLA2G5, 615045; phospholipase B1, membrane-associated: PLB1; cytosolic phospholipase A2: PLA2G4B, PLA2G4F, PLA2G4A, PLA2G4E, PLA2G4D; calcium-independent phospholipase A2: PLA2G6; HRAS-like suppressor 3: 100336631, PLA2G16, 614402, 618367.
* 1-(1-Alkenyl)-sn-glycero-3-phosphoethanolamine <=> 1-(1-Alkenyl)-sn-glycerol. 1-(1-Alkenyl)-sn-glycero-3-phosphoethanolamine + H2O <=> 1-(1-Alkenyl)-sn-glycerol + Ethanolamine phosphate (R07380, EC 3.1.4.-). Catalysed by ectonucleotide pyrophosphatase/phosphodiesterase family member 6: ENPP6 (537431).
* 1-(1-Alkenyl)-sn-glycero-3-phosphoethanolamine <=> 1-(1-Alkenyl)-sn-glycero-3-phosphate. 1-(1-Alkenyl)-sn-glycero-3-phosphoethanolamine + H2O <=> 1-(1-Alkenyl)-sn-glycero-3-phosphate + Ethanolamine (R07388, EC 3.1.4.39). Catalysed by ectonucleotide pyrophosphatase/phosphodiesterase family member 2: ENPP2 (532663); lysophospholipase D: GDPD1 (615890), GDPD3 (767913).
* (R)-Lipoate <=> Lipoyl-AMP. ATP + (R)-Lipoate <=> Diphosphate + Lipoyl-AMP (R07770, EC 6.3.1.20). Catalysed by medium-chain acyl-CoA ligase / lipoate-activating enzyme: ACSM1.
* 4-Fluoromuconolactone <=> 2-Maleylacetate. 4-Fluoromuconolactone + H2O <=> 2-Maleylacetate + Hydrofluoric acid (R08121, EC 3.1.1.45). Catalysed by carboxymethylenebutenolidase: CMBL.
* 9-cis-Retinol <=> 9-cis-Retinal. 9-cis-Retinol + NAD+ <=> 9-cis-Retinal + NADH + H+ (R08382, EC 1.1.1.315). Catalysed by 11-cis-retinol dehydrogenase / 3alpha-hydroxysteroid dehydrogenase: RDH5.
* 9-cis-Retinal <=> 9-cis-Retinoic acid. 9-cis-Retinal + Oxygen + H2O <=> 9-cis-Retinoic acid + Hydrogen peroxide (R08384, EC 1.2.3.1). Catalysed by aldehyde oxidase: AOX1, AOX4, AOX2.
* 9-cis-Retinal <=> 9-cis-Retinoic acid. 9-cis-Retinal + NAD+ + H2O <=> 9-cis-Retinoic acid + NADH + H+ (R08385, EC 1.2.1.36). Catalysed by retinal dehydrogenase: ALDH1A1, ALDH1A3, ALDH1A2.
* 9-cis-Retinol <=> 9-cis-Retinal. 9-cis-Retinol + NADP+ <=> 9-cis-Retinal + NADPH + H+ (R08383, EC 1.1.1.-). Catalysed by dehydrogenase/reductase SDR family member 4: DHRS4; retinol dehydrogenase 11: RDH11; retinol dehydrogenase 12: RDH12.
* 5alpha-Pregnane-3,20-dione <=> Allopregnanolone. 5alpha-Pregnane-3,20-dione + NADPH + H+ <=> Allopregnanolone + NADP+ (R08957, EC 1.1.1.213). Catalysed by aldo-keto reductase family 1 member C3: 20ALPHA-HSD, 112441538, 112449293, 132342088, 132342107, AKR1C4, 506594, 527068, 538060, AKR1C3, 782884.
* Allopregnanolone <=> 5alpha-Pregnane-3alpha,17alpha-diol-20-one. Allopregnanolone + [Reduced NADPH---hemoprotein reductase] + Oxygen <=> 5alpha-Pregnane-3alpha,17alpha-diol-20-one + [Oxidized NADPH---hemoprotein reductase] + H2O (R13213, EC 1.14.14.19). Catalysed by steroid 17alpha-monooxygenase / 17alpha-hydroxyprogesterone deacetylase: 112444495, 132342070, CYP17A1.
